# Cardiolipin Biosynthesis CL(12:0/a-13:0/i-22:0/a-25:0) (PW193775)

Organism: Homo sapiens
Category: Metabolic

## Summary
Cardiolipin (CL) is an important component of the inner mitochondrial membrane where it constitutes about 20% of the total lipid composition. It is essential for the optimal function of numerous enzymes that are involved in mitochondrial energy metabolism (Wikipedia). Cardiolipin biosynthesis occurs mainly in the mitochondria, but there also exists an alternative synthesis route for CDP-diacylglycerol that takes place in the endoplasmic reticulum. This second route may supplement this pathway. All membrane-localized enzymes are coloured dark green in the image. First, dihydroxyacetone phosphate (or glycerone phosphate) from glycolysis is used by the cytosolic enzyme glycerol-3-phosphate dehydrogenase [NAD(+)] to synthesize sn-glycerol 3-phosphate. Second, the mitochondrial outer membrane enzyme glycerol-3-phosphate acyltransferase esterifies an acyl-group to the sn-1 position of sn-glycerol 3-phosphate to form 1-acyl-sn-glycerol 3-phosphate (lysophosphatidic acid or LPA). Third, the enzyme 1-acyl-sn-glycerol-3-phosphate acyltransferase converts LPA into phosphatidic acid (PA or 1,2-diacyl-sn-glycerol 3-phosphate) by esterifying an acyl-group to the sn-2 position of the glycerol backbone. PA is then transferred to the inner mitochondrial membrane to continue cardiolipin synthesis. Fourth, magnesium-dependent phosphatidate cytidylyltransferase catalyzes the conversion of PA into CDP-diacylglycerol. Fifth, CDP-diacylglycerol--glycerol-3-phosphate 3-phosphatidyltransferase synthesizes phosphatidylglycerophosphate (PGP). Sixth, phosphatidylglycerophosphatase and protein-tyrosine phosphatase dephosphorylates PGP to form phosphatidylglycerol (PG). Last, cardiolipin synthase catalyzes the synthesis of cardiolipin by transferring a phosphatidyl group from a second CDP-diacylglycerol to PG. It requires a divalent metal cation cofactor.

## Proteins
Glycerol-3-phosphate dehydrogenase [NAD(+)], cytoplasmic (GPD1, P21695); 1-Acyl-sn-glycerol-3-phosphate acyltransferase epsilon (AGPAT5, Q9NUQ2); Phosphatidate cytidylyltransferase 2 (CDS2, O95674); CDP-diacylglycerol--glycerol-3-phosphate 3-phosphatidyltransferase, mitochondrial (PGS1, Q32NB8); Phosphatidylglycerophosphatase and protein-tyrosine phosphatase 1 (PTPMT1, Q8WUK0); Cardiolipin synthase (CRLS1, Q9UJA2); Glycerol-3-phosphate acyltransferase

## Genes in the diagram
GPAM

## Metabolites
Anteisotridecanoyl-CoA; CDP-DG(i-22:0/a-25:0); Coenzyme A; Cytidine monophosphate; Cytidine triphosphate; Dihydroxyacetone phosphate; Glycerol 3-phosphate; Hydrogen Ion; Lauroyl-CoA; LysoPA(12:0/0:0); NAD; NADH; PG(16:0/16:0); Phosphate; Pyrophosphate; Water

## Reactions among these elements
1. Dihydroxyacetone phosphate + NADH => Glycerol 3-phosphate + NAD; enzyme: Glycerol-3-phosphate dehydrogenase [NAD(+)], cytoplasmic (GPD1)
2. Lauroyl-CoA + Glycerol 3-phosphate => Coenzyme A + LysoPA(12:0/0:0); enzyme: Glycerol-3-phosphate acyltransferase (GPAM), glycerol-3-phosphate acyltransferase

## References
PMID 16678169, PMID 21173190, PMID 22409430, PMID 18238778, PMID 16460752